Cysteine and methionine metabolism - Anabaena sp. 90
KEGG pathway anb00270
Organism: Anabaena sp. 90 (Prokaryotes > Bacteria > Cyanobacteriota > Anabaena)
The steps and any description are KEGG's general ones. This genome's genes are matched to them by orthology.
Only part of this genome's gene assignments is listed here.
Class: Metabolism > Amino acid metabolism

Cysteine and methionine are sulfur-containing amino acids. Cysteine is synthesized from serine through different pathways in different organism groups. In bacteria and plants, cysteine is converted from serine (via acetylserine) by transfer of hydrogen sulfide. In animals, methionine-derived homocysteine is used as sulfur source and its condensation product with serine (cystathionine) is converted to cysteine. Cysteine is metabolized to pyruvate in multiple routes. Methionine is an essential amino acid, which animals cannot synthesize. In bacteria and plants, methionine is synthesized from aspartate. S-Adenosylmethionine (SAM), synthesized from methionine and ATP, is a methyl group donor in many important transfer reactions including DNA methylation for regulation of gene expression. SAM may also be used to regenerate methionine in the methionine salvage pathway.

Cysteine biosynthesis, serine => cysteine (module M00021, complete in this genome)
1. L-Serine <=> O-Acetyl-L-serine. L-Serine + Acetyl-CoA <=> O-Acetyl-L-serine + CoA (R00586, EC 2.3.1.30). Catalysed by serine O-acetyltransferase: cysE (ANA_C10901), cysE (ANA_C12695).
2. O-Acetyl-L-serine + Hydrogen sulfide => L-Cysteine. O-Acetyl-L-serine + Hydrogen sulfide <=> L-Cysteine + Acetate (R00897, EC 2.5.1.47). Catalysed by cysteine synthase: cysK (ANA_C11450), ANA_C12362, cysK (ANA_C13261), cysK (ANA_C20309).

Methionine biosynthesis, aspartate => homoserine => methionine (module M00017, partly present)
1. L-Aspartate => 4-Phospho-L-aspartate. ATP + L-Aspartate <=> ADP + 4-Phospho-L-aspartate (R00480, EC 2.7.2.4). Catalysed by aspartate kinase: lysC (ANA_C11753).
2. 4-Phospho-L-aspartate => L-Aspartate 4-semialdehyde. L-Aspartate 4-semialdehyde + Orthophosphate + NADP+ <=> 4-Phospho-L-aspartate + NADPH + H+ (R02291, EC 1.2.1.11). Catalysed by aspartate-semialdehyde dehydrogenase: asd (ANA_C10087).
3. L-Aspartate 4-semialdehyde <=> L-Homoserine. L-Homoserine + NAD+ <=> L-Aspartate 4-semialdehyde + NADH + H+ (R01773, EC 1.1.1.3). Catalysed by homoserine dehydrogenase: ANA_C12306. Alternatively: L-Homoserine + NADP+ <=> L-Aspartate 4-semialdehyde + NADPH + H+ (R01775, EC 1.1.1.3). Catalysed by homoserine dehydrogenase: ANA_C12306.
4. L-Homoserine <=> O-Succinyl-L-homoserine. Reaction R01777.
5. O-Succinyl-L-homoserine => L-Cystathionine. Reaction R03260.
6. From the product of step 3: L-Homoserine => O-Phospho-L-homoserine. ATP + L-Homoserine <=> ADP + O-Phospho-L-homoserine (R01771, EC 2.7.1.39). Catalysed by homoserine kinase: thrB (ANA_C11136).
7. O-Phospho-L-homoserine => L-Cystathionine. Reaction R13363.
8. L-Cystathionine => L-Homocysteine. Reaction R01286.
9. L-Homocysteine => L-Methionine. 5-Methyltetrahydrofolate + L-Homocysteine <=> Tetrahydrofolate + L-Methionine (R00946, EC 2.1.1.13). Catalysed by 5-methyltetrahydrofolate--homocysteine methyltransferase: metH (ANA_C20393).

Methionine degradation (module M00035, partly present)
1. L-Methionine => S-Adenosyl-L-methionine. Orthophosphate + Diphosphate + S-Adenosyl-L-methionine <=> ATP + L-Methionine + H2O (R00177, EC 2.5.1.6). Catalysed by S-adenosylmethionine synthetase: metK (ANA_C12298).
2. S-Adenosyl-L-methionine => S-Adenosyl-L-homocysteine. S-Adenosyl-L-methionine + DNA cytosine <=> S-Adenosyl-L-homocysteine + 5-Methylcytosine in DNA (R04858, EC 2.1.1.37). Catalysed by DNA (cytosine-5)-methyltransferase 1: ANA_C10332, dcm (ANA_C11293), dcm (ANA_C11791), ANA_C20386, ANA_C20653, ANA_C20654.
3. S-Adenosyl-L-homocysteine => L-Homocysteine. S-Adenosyl-L-homocysteine + H2O <=> Adenosine + L-Homocysteine (R00192, EC 3.13.2.1). Catalysed by adenosylhomocysteinase: ahcY (ANA_C10014).
4. L-Serine + L-Homocysteine => L-Cystathionine. Reaction R01290.

Further reactions
* 5'-Methylthioadenosine => S-Methyl-5-thio-D-ribose 1-phosphate. 5'-Methylthioadenosine + Orthophosphate <=> Adenine + S-Methyl-5-thio-D-ribose 1-phosphate (R01402, EC 2.4.2.28). Catalysed by 5'-methylthioadenosine phosphorylase: ANA_C11825; purine-nucleoside/S-methyl-5'-thioadenosine phosphorylase / adenosine deaminase: ANA_C13677.
* S-Methyl-5-thio-D-ribose 1-phosphate <=> S-Methyl-5-thio-D-ribulose 1-phosphate (R04420, EC 5.3.1.23). Catalysed by methylthioribose-1-phosphate isomerase: mtnA (ANA_C10347).
* 5'-Methylthioadenosine => 5'-S-Methyl-5'-thioinosine. 5'-Methylthioadenosine + H2O <=> 5'-S-Methyl-5'-thioinosine + Ammonia (R09660, EC 3.5.4.31). Catalysed by 5-methylthioadenosine/S-adenosylhomocysteine deaminase: ANA_C20655.
* L-Aspartate 4-semialdehyde => L-Homocysteine. Hydrogen sulfide + L-Aspartate 4-semialdehyde + 2 Reduced ferredoxin + 2 H+ <=> L-Homocysteine + H2O + 2 Oxidized ferredoxin (R12505, EC 2.8.1.16). Catalysed by L-aspartate semialdehyde sulfurtransferase: ANA_C20754; L-aspartate semialdehyde sulfurtransferase ferredoxin: ANA_C11358.
* S-Inosyl-L-homocysteine => S-Adenosyl-L-homocysteine. S-Adenosyl-L-homocysteine + H2O <=> S-Inosyl-L-homocysteine + Ammonia (R00193, EC 3.5.4.28). Catalysed by 5-methylthioadenosine/S-adenosylhomocysteine deaminase: ANA_C20655.
* 3-Sulfino-L-alanine => 3-Sulfinylpyruvate. 3-Sulfino-L-alanine + 2-Oxoglutarate <=> 3-Sulfinylpyruvate + L-Glutamate (R02619, EC 2.6.1.1). Catalysed by aspartate aminotransferase: ANA_C11031.
* Mercaptopyruvate => Pyruvate. Mercaptopyruvate + Thioredoxin <=> Hydrogen sulfide + Pyruvate + Thioredoxin disulfide (R03105, EC 2.8.1.2). Catalysed by thiosulfate/3-mercaptopyruvate sulfurtransferase: ANA_C11788.
* L-Cysteine <=> Mercaptopyruvate. L-Cysteine + 2-Oxoglutarate <=> Mercaptopyruvate + Glutamate (R00896, EC 2.6.1.1). Catalysed by aspartate aminotransferase: ANA_C11031.
* L-Cysteate <=> 3-Sulfopyruvate. L-Cysteate + 2-Oxoglutarate <=> 3-Sulfopyruvate + L-Glutamate (R02433, EC 2.6.1.1). Catalysed by aspartate aminotransferase: ANA_C11031.
* 3-Phosphonooxypyruvate <=> 3-Phospho-D-glycerate. 3-Phospho-D-glycerate + NAD+ <=> 3-Phosphonooxypyruvate + NADH + H+ (R01513, EC 1.1.1.95). Catalysed by D-3-phosphoglycerate dehydrogenase / 2-oxoglutarate reductase: ANA_C13336.
* O-Phospho-L-serine => L-Cysteine. O-Phospho-L-serine + Hydrogen sulfide <=> L-Cysteine + Orthophosphate (R07274, EC 2.5.1.47). Catalysed by cysteine synthase: cysK, ANA_C12362.
* 1-Aminocyclopropane-1-carboxylate => 2-Oxobutanoate. 1-Aminocyclopropane-1-carboxylate + H2O <=> 2-Oxobutanoate + Ammonia (R00997, EC 3.5.99.7). Catalysed by 1-aminocyclopropane-1-carboxylate deaminase: ANA_C12758.

Modules complete in this genome
* Cysteine biosynthesis, serine => cysteine (M00021)
